One subsystem of Achromobacter xylosoxidans GCA_027529585.1 (cristalzucsd/Achromobacter_xylosoxidans), a genome-scale metabolic model of Achromobacter xylosoxidans: 4 reactions and 4 genes.
The model file names no subsystems; reactions are grouped by the subsystem or pathway that their identifiers have in BiGG, VMH, KEGG or MetaCyc, so a group may be only a fragment of its pathway.

reaction | equation | compartment | EC | gene rule | PMID
4 Hydroxyphenylpyruvateoxygen oxidoreductase | 3-(4-Hydroxyphenyl)pyruvate + O2 → CO2 + Homogentisate | cytoplasm | 1.13.11.27 | G_MCZ8386306__46__1 | -
Homogentisateoxygen 1 2 oxidoreductase decyclizing | O2 + Homogentisate → H+ + 4 Maleylacetoacetate | cytoplasm | 1.13.11.5 | G_MCZ8387146__46__1 or G_MCZ8387146__46__1 | -
Maleylacetoacetate isomerase | 4 Maleylacetoacetate → 4 Fumarylacetoacetate | cytoplasm | 5.2.1.2 | G_MCZ8385965__46__1 | -
Fumarylacetoacetase | H2O + 4 Fumarylacetoacetate → H+ + Acetoacetate + Fumarate | cytoplasm | 3.7.1.2 | G_MCZ8387147__46__1 | -

Genes: G_MCZ8386306__46__1, G_MCZ8385965__46__1, G_MCZ8387147__46__1, G_MCZ8387146__46__1

Subsystem: Tyrosine metabolism